AGORA2 Mycobacterium avium subsp paratuberculosis JQ5: Fatty acid oxidation
Organism: Mycobacterium avium subsp paratuberculosis JQ5
25 reactions and 60 genes.
Reactions are grouped by the subsystem they have in other AGORA2 strains.

reaction | equation | compartment | EC | gene rule | PMID
acetyl-CoA C-acyltransferase (butanoyl-CoA) (r) | Acetyl-CoA + Butanoyl-CoA ⇌ 3-Oxohexanoyl-CoA + Coenzyme A | cytoplasm | 2.3.1.16 | GYW_RS0104350 or GYW_RS0112865 or GYW_RS0119755 or GYW_RS0117070 or GYW_RS0123570 or GYW_RS0101770 or GYW_RS0115630 or GYW_RS0103175 or GYW_RS0104700 or GYW_RS0105715 or GYW_RS0105575 or GYW_RS0104650 or GYW_RS0104895 or GYW_RS0118285 or WP_003873052.1 or WP_003872934.1 or GYW_RS0103175 or WP_003875667.1 or WP_003873157.1 or WP_003875427.1 or WP_003872701.1 or WP_003872430.1 or WP_003875158.1 or GYW_RS0122770 or GYW_RS0123570 or WP_003873179.1 or WP_010948885.1 or WP_003876232.1 or WP_003873013.1 or WP_003874588.1 or GYW_RS0105575 or WP_016705545.1 or GYW_RS0117070 or WP_003875685.1 or WP_003873206.1 or WP_003877998.1 or GYW_RS0104700 or GYW_RS0105715 or GYW_RS0118285 or WP_003875679.1 or WP_003875485.1 or GYW_RS0117385 or WP_016705567.1 or WP_016706284.1 or GYW_RS0112865 or GYW_RS0101770 or WP_003875700.1 or GYW_RS0104895 or GYW_RS0103825 | -
acetyl-CoA C-acyltransferase (hexanoyl-CoA) (r) | Acetyl-CoA + Hexanoyl-CoA (n-C6:0CoA) ⇌ 3-Oxooctanoyl-CoA + Coenzyme A | cytoplasm | 2.3.1.16 | GYW_RS0104350 or GYW_RS0105575 or GYW_RS0119755 or GYW_RS0112865 or GYW_RS0117070 or GYW_RS0123570 or GYW_RS0101770 or GYW_RS0103175 or GYW_RS0115630 or GYW_RS0104700 or GYW_RS0105715 or GYW_RS0118285 or GYW_RS0104650 or GYW_RS0104895 | -
acetyl-CoA C-acyltransferase (octanoyl-CoA) (r) | Acetyl-CoA + Octanoyl-CoA (n-C8:0CoA) ⇌ 3-Oxodecanoyl-CoA + Coenzyme A | cytoplasm | 2.3.1.16 | GYW_RS0104350 or GYW_RS0118285 or GYW_RS0104895 or GYW_RS0104650 or GYW_RS0105575 or GYW_RS0104700 or GYW_RS0103175 or GYW_RS0105715 or GYW_RS0115630 or GYW_RS0123570 or GYW_RS0101770 or GYW_RS0112865 or GYW_RS0117070 or GYW_RS0119755 | -
acetyl-CoA C-acyltransferase (decanoyl-CoA) (r) | Acetyl-CoA + Decanoyl-CoA (n-C10:0CoA) ⇌ 3-Oxododecanoyl-CoA + Coenzyme A | cytoplasm | 2.3.1.16 | GYW_RS0104350 or GYW_RS0104650 or GYW_RS0104895 or GYW_RS0118285 or GYW_RS0112865 or GYW_RS0117070 or GYW_RS0119755 or GYW_RS0123570 or GYW_RS0101770 or GYW_RS0104700 or GYW_RS0103175 or GYW_RS0115630 or GYW_RS0105715 or GYW_RS0105575 | -
acetyl-CoA C-acyltransferase (dodecanoyl-CoA) (r) | Acetyl-CoA + Dodecanoyl-CoA (n-C12:0CoA) ⇌ 3-Oxotetradecanoyl-CoA + Coenzyme A | cytoplasm | 2.3.1.16 | GYW_RS0104350 or GYW_RS0105575 or GYW_RS0112865 or GYW_RS0117070 or GYW_RS0119755 or GYW_RS0123570 or GYW_RS0101770 or GYW_RS0104700 or GYW_RS0103175 or GYW_RS0105715 or GYW_RS0115630 or GYW_RS0118285 or GYW_RS0104650 or GYW_RS0104895 | -
acetyl-CoA C-acyltransferase (tetradecanoyl-CoA) (r) | Acetyl-CoA + Tetradecanoyl-CoA (n-C14:0CoA) ⇌ 3-oxopalmitoyl-CoA(4-) + Coenzyme A | cytoplasm | 2.3.1.16 | GYW_RS0104350 or GYW_RS0118285 or GYW_RS0104650 or GYW_RS0104895 or GYW_RS0105575 or GYW_RS0112865 or GYW_RS0117070 or GYW_RS0119755 or GYW_RS0123570 or GYW_RS0101770 or GYW_RS0105715 or GYW_RS0103175 or GYW_RS0104700 or GYW_RS0115630 | -
O-Acylcarnitine acylhydrolase | Water + O-Acylcarnitine ⇌ R total + L-Carnitine + proton | cytoplasm | - | WP_003876066.1 | -
Acetyl Coenzyme A Carboxylase | Acetyl-CoA + ATP + Bicarbonate → ADP + proton + Malonyl-CoA + hydrogenphosphate | cytoplasm | 6.4.1.2 | WP_003876687.1 or GYW_RS0112940 | -
Malonyl Coenzyme A-Acp Transacylase | acyl carrier protein + Malonyl-CoA ⇌ Coenzyme A + Malonyl-[acyl-carrier protein] | cytoplasm | 2.3.1.85 | GYW_RS0121435 or GYW_RS0121425 | -
acetyl-[acyl-carrier-protein]: malonateS-[acyl-carrier-protein]transferase | Malonate + Acetyl-ACP ⇌ Acetate + Malonyl-[acyl-carrier protein] | cytoplasm | - | WP_003875542.1 or WP_003875543.1 or WP_003873154.1 | -
Acetyl Coenzyme A Acp Transacylase | acyl carrier protein + Acetyl-CoA ⇌ Acetyl-ACP + Coenzyme A | cytoplasm | 2.3.1.38 | GYW_RS0108105 and GYW_RS0112075 | -
fatty-acid-CoA thioesterase (hexadecanoate) | Water + Palmitoyl-CoA (n-C16:0CoA) → Coenzyme A + proton + Hexadecanoate (n-C16:0) | cytoplasm | 3.1.2.2, 3.1.2.22 | WP_010950029.1 | -
fatty-acid-CoA thioesterase (octadecanoate) | Water + Stearoyl-CoA (n-C18:0CoA) → Coenzyme A + proton + octadecanoate (n-C18:0) | cytoplasm | 3.1.2.2 | WP_010950029.1 | -
fatty-acid-CoA thioesterase (octadecenoate) | Water + Octadecenoyl-CoA (n-C18:1CoA) → Coenzyme A + proton + octadecenoate (n-C18:1) | cytoplasm | - | WP_010950029.1 | -
(3S)-3-Hydroxyacyl-CoA:NAD+ oxidoreductase | (S)-3-Hydroxyacyl-CoA + Nicotinamide adenine dinucleotide ⇌ 3-Oxoacyl-CoA + proton + Nicotinamide adenine dinucleotide - reduced | cytoplasm | - | WP_003872933.1 or GYW_RS0108480 or GYW_RS0104345 or GYW_RS0123575 or WP_003875437.1 or WP_016706320.1 | -
(S)-3-Hydroxybutanoyl-CoA:NADP+ oxidoreductase | 3-Hydroxybutanoyl-CoA + Nicotinamide adenine dinucleotide phosphate ⇌ Acetoacetyl-CoA + 2 proton + Nicotinamide adenine dinucleotide phosphate - reduced | cytoplasm | - | GYW_RS0108480 or WP_010950182.1 | -
Palmitoyl Coenzyme A Hydrolase | Water + alpha-Linolenoyl-CoA → Coenzyme A + proton + alpha-linolenate | cytoplasm | 3.1.2.2 | WP_010950029.1 | -
Palmitoyl Coenzyme A Hydrolase | Water + timnodonyl coenzyme A → Coenzyme A + proton + timnodonic acid C20:5, n-3 | cytoplasm | 3.1.2.2 | WP_010950029.1 | -
Palmitoyl Coenzyme A Hydrolase | cervonyl coenzyme A + Water → Coenzyme A + cervonic acid, C22:6 n-3 + proton | cytoplasm | 3.1.2.2 | WP_010950029.1 | -
Palmitoyl Coenzyme A Hydrolase | Water + linoleic coenzyme A → Coenzyme A + proton + linoleate | cytoplasm | 3.1.2.2 | WP_010950029.1 | -
Palmitoyl Coenzyme A Hydrolase | Water + gamma-linolenoyl-CoA(4-) → Coenzyme A + proton + gamma-linolenate | cytoplasm | 3.1.2.2 | WP_010950029.1 | -
Palmitoyl Coenzyme A Hydrolase | dihomo-gamma-linolenyl coenzyme A + Water → Coenzyme A + dihomo-gamma-linolenic acid (n-6) + proton | cytoplasm | 3.1.2.2 | WP_010950029.1 | -
Palmitoyl Coenzyme A Hydrolase | arachidonoyl-CoA(4-) + Water → arachidonate + Coenzyme A + proton | cytoplasm | 3.1.2.2 | WP_010950029.1 | -
(9Z,11E,15Z)-(13S)-hydroperoxyoctadeca-9,11,15-trienoate 12,13-hydro-lyase [(9Z,15Z)-(13S)-12,13-epoxyoctadeca-9,11,15-trienoate... <Preview truncated at 128 characters> | (9Z,11E,14Z)-(13S)-13-Hydroperoxyoctadeca-9,11,14-trienoic acid ⇌ (9Z,15Z)-(13S)-12,13-Epoxyoctadeca-9,11,15-trienoic acid + Water | cytoplasm | - | WP_003875452.1 | -
Palmitoyl-CoA:retinol O-acyltransferase | O2 + Palmitoyl-CoA (n-C16:0CoA) + All-trans-Retinol → Retinyl Palmitate + Coenzyme A + Water | cytoplasm | - | WP_003873825.1 or GYW_RS0108915 | -

Genes: WP_003875542.1, WP_003875543.1, WP_003873154.1, GYW_RS0104350, GYW_RS0112865, GYW_RS0119755, GYW_RS0117070, GYW_RS0123570, GYW_RS0101770, GYW_RS0115630, GYW_RS0103175, GYW_RS0104700, GYW_RS0105715, GYW_RS0105575, GYW_RS0104650, GYW_RS0104895, GYW_RS0118285, WP_003873052.1, WP_003872934.1, WP_003875667.1, WP_003873157.1, WP_003875427.1, WP_003872701.1, WP_003872430.1, WP_003875158.1, GYW_RS0122770, WP_003873179.1, WP_010948885.1, WP_003876232.1, WP_003873013.1, WP_003874588.1, WP_016705545.1, WP_003875685.1, WP_003873206.1, WP_003877998.1, WP_003875679.1, WP_003875485.1, GYW_RS0117385, WP_016705567.1, WP_016706284.1, WP_003875700.1, GYW_RS0103825, WP_003876066.1, WP_003876687.1, GYW_RS0112940, GYW_RS0108105, GYW_RS0112075, WP_010950029.1, WP_003872933.1, GYW_RS0108480, GYW_RS0104345, GYW_RS0123575, WP_003875437.1, WP_016706320.1, WP_010950182.1, WP_003875452.1, GYW_RS0121435, GYW_RS0121425, WP_003873825.1, GYW_RS0108915